One subsystem of AGORA2 Staphylococcus aureus subsp aureus IS 105, a genome-scale metabolic model of Staphylococcus aureus subsp aureus IS 105, version 2.01: 10 reactions and 8 genes.

- ATP + NAD+ → ADP + H+ + NADP+ in the cytosol. NAD Kinase (EC 2.7.1.23), encoded by IS105_RS09530.
- dTTP + NAD+ → dTDP + H+ + NADP+ in the cytosol. NAD kinase (dTTP) (EC 2.7.1.23), encoded by IS105_RS09530.
- phosphate + N-Ribosylnicotinamide ⇌ H+ + Nicotinamide + alpha-D-Ribose 1-phosphate in the cytosol. Purine-Nucleoside Phosphorylase (EC 2.4.2.-, 2.4.2.1), encoded by IS105_RS10690 or IS105_RS06525.
- H2O + Nicotinamide → Nicotinate + Ammonium in the cytosol. nicotinamidase (EC 3.5.1.19), encoded by IS105_RS12620.
- H+ + Nicotinate + 5-Phospho-alpha-D-ribose 1-diphosphate → Nicotinate D-ribonucleotide + Diphosphate in the cytosol. NAPRTase (EC 2.4.2.11), encoded by IS105_RS12590.
- ATP + H+ + Nicotinate D-ribonucleotide → Deamino-NAD+ + Diphosphate in the cytosol. Nicotinate-Nucleotide Adenylyltransferase (EC 2.7.7.1, 2.7.7.18), encoded by 904781.3.655_4.peg.
- ATP + Deamino-NAD+ + Ammonium → AMP + H+ + NAD+ + Diphosphate in the cytosol. NAD synthase (nh3) (EC 6.3.1.5, 6.3.5.1), encoded by 904781.3.1673.peg.
- 5,6-Dimethylbenzimidazole + Nicotinate D-ribonucleotide → N1-(5-Phospho-alpha-D-ribosyl)-5,6-dimethylbenzimidazole + H+ + Nicotinate in the cytosol. Nicotinate-nucleotide dimethylbenzimidazole phosphoribosyltransferase (EC 2.4.2.21), no gene assigned.
- H+ + Nicotinate + alpha-D-Ribose 1-phosphate ⇌ Nicotinate D-ribonucleoside + phosphate in the cytosol. nucleotide phosphatase (EC 2.4.2.1), encoded by IS105_RS06525 or IS105_RS10690.
- H2O + Nicotinate D-ribonucleotide → Nicotinate D-ribonucleoside + phosphate in the cytosol. Nicotinate D-Ribonucleotide Phosphohydrolase (EC 3.1.3.-, 3.1.3.5), encoded by IS105_RS14905.

Genes: IS105_RS09530, 904781.3.1673.peg, IS105_RS12590, IS105_RS12620, 904781.3.655_4.peg, IS105_RS06525, IS105_RS10690, IS105_RS14905

Subsystem: NAD metabolism